Valine Biosynthesis (SMP0395027, PW405356)

Organism: Yersinia kristensenii ATCC 33638
Category: Metabolite Pathway / Metabolic
Propagated by homology from SMP0000832

Summary:
The pathway of valine biosynthesis starts with pyruvic acid interacting with a hydrogen ion through a acetolactate synthase / acetohydroxybutanoate synthase or a acetohydroxybutanoate synthase / acetolactate synthase resulting in the release of carbon dioxide and (S)-2-acetolactate. The latter compound then interacts with a hydrogen ion through an NADPH driven acetohydroxy acid isomeroreductase resulting in the release of a NADP and an (R) 2,3-dihydroxy-3-methylvalerate. The latter compound is then dehydrated by a dihydroxy acid dehydratase resulting in the release of water and isovaleric acid. Isovaleric acid interacts with an L-glutamic acid through a Valine Transaminase resulting in a oxoglutaric acid and an L-valine. L-valine is then transported into the periplasmic space through a L-valine efflux transporter.